One subsystem of output_orthofinder_from_UTI89 (PaulineGHG/aucomana), a genome-scale metabolic model of an organism or community that the file does not name: 3 reactions and 3 genes.

1. putative dethiobiotin synthetase
   (7R,8S)-8-amino-7-(carboxyamino)nonanoate + ATP -> dethiobiotin + phosphate + ADP + H+  (cytosol)
   Genes: (ECIAI1_1643) or (ECIAI1_0813)

2. biotin synthase
   S-adenosyl-L-methionine + a sulfurated + dethiobiotin + 2 a reduced [2Fe-2S] ferredoxin + H+ -> an unsulfurated + 4,5-secobiotin + 5'-deoxyadenosine + L-methionine + 2 an oxidized [2Fe-2S] ferredoxin  (cytosol)
   Genes: ECIAI1_0810

3. biotin synthase
   S-adenosyl-L-methionine + 4,5-secobiotin -> biotin + 5'-deoxyadenosine + L-methionine + H+  (cytosol)
   Genes: ECIAI1_0810

Genes: ECIAI1_0810, ECIAI1_1643, ECIAI1_0813

Subsystem: biotin biosynthesis from 8-amino-7-oxononanoate III